Glutamate metabolism in Holdemanella biformis DSM 3989
Subsystem of Eubacterium biforme DSM 3989 (cgj-tang/MAMBO_MCMC_run), a genome-scale metabolic model of Holdemanella biformis DSM 3989. It holds 4 reactions and 8 genes.
The model file names no subsystems; reactions are grouped by the subsystem or pathway that their identifiers have in BiGG, VMH, KEGG or MetaCyc, so a group may be only a fragment of its pathway.

reaction | equation | compartment | EC | gene rule | PMID
GLNS: glutamine synthetase | ATP + L-glutamate(1-) + Ammonium => ADP + L-glutamine + H+ + phosphate | cytosol | 6.3.1.2 | 518637.5.peg.1012 [g204] or 518637.5.peg.1044 [g205] or 518637.5.peg.1045 [g206] | -
GLUOX: L-Glutamate:NADP+ oxidoreductase (transaminating) | 2 L-glutamate(1-) + NADP+ <=> 2-Oxoglutarate + L-glutamine + H+ + NADPH | cytosol | 1.4.1.13 | 0000000.0.peg.1047 [g209] and 0000000.0.peg.1048 [g210] | -
GLUDy: glutamate dehydrogenase (NADP) | L-glutamate(1-) + H2O + NADP+ <=> 2-Oxoglutarate + H+ + NADPH + Ammonium | cytosol | 1.4.1.4 | 518637.5.peg.79 [g208] | -
GLUSy: glutamate synthase (NADPH) | 2-Oxoglutarate + L-glutamine + H+ + NADPH => 2 L-glutamate(1-) + NADP+ | cytosol | 1.4.1.13 | 518637.5.peg.1047 [g214] and 518637.5.peg.1048 [g215] | -